Path2Models BMID000000140594: Polyketide sugar unit biosynthesis
Organism: Mycobacterium sp. (strain JDM601)
4 reactions and 8 genes.
The model assigns no subsystems; reactions are grouped by the KEGG pathway of their KEGG reaction, so a group may be only a fragment of its pathway. Arrows are two-way because the pipeline did not curate directions.

1. dTDP-6-deoxy-L-talose:NADP+ 4-oxidoreductase, EC 1.1.1.133, 1.1.1.134
   H(+) + dTDP-4-dehydro-6-deoxy-L-mannose(2-) + NADPH <-> NADP(+) + dTDP-6-deoxy-beta-L-mannose  (intracellular)
   Genes: JDM601_3017 or MetaCyc_GHLX_3061_MONOMER

2. dTDP-4-dehydro-6-deoxy-D-glucose 3,5-epimerase, EC 5.1.3.13
   dTDP-4-dehydro-6-deoxy-L-mannose(2-) <-> dTDP-4-dehydro-6-deoxy-alpha-D-glucose  (intracellular)
   Genes: JDM601_3288 or MetaCyc_GHLX_3332_MONOMER

3. dTDPglucose 4,6-hydro-lyase, EC 4.2.1.46
   H2O + dTDP-4-dehydro-6-deoxy-alpha-D-glucose <-> dTDP-alpha-D-glucose  (intracellular)
   Genes: JDM601_3287 or MetaCyc_GHLX_3331_MONOMER

4. dTTP:alpha-D-glucose-1-phosphate thymidylyltransferase, EC 2.7.7.24, 2.7.7.33
   H(+) + diphosphate(3-) + dTDP-alpha-D-glucose <-> H(+) + dTTP(3-) + alpha-D-glucose 1-phosphate(2-)  (intracellular)
   Genes: JDM601_0327 or MetaCyc_GHLX_332_MONOMER